OptFlux repository model iYL1228: Threonine and Lysine Metabolism
Organism: Klebsiella pneumoniae subsp. pneumoniae MGH 78578
17 reactions and 21 genes.

reaction | equation | compartment | EC | gene rule | PMID
aspartate kinase | L-Aspartate + ATP <=> 4-Phospho-L-aspartate + ADP | cytoplasm | 2.7.2.4 | KPN_04412 or KPN_00002 or KPN_04234 | -
aspartate-semialdehyde dehydrogenase | L-Aspartate 4-semialdehyde + NADP+ + Phosphate <=> 4-Phospho-L-aspartate + H+ + NADPH | cytoplasm | 1.2.1.11 | KPN_03799 | -
L-allo-threonine dehydrogenase | L-Allo-threonine + NADP+ <=> L-2-Amino-3-oxobutanoate + H+ + NADPH | cytoplasm | 1.1.1.381 | KPN_01590 | -
homoserine dehydrogenase (NADPH) | L-Homoserine + NADP+ <=> L-Aspartate 4-semialdehyde + H+ + NADPH | cytoplasm | 1.1.1.3 | KPN_04234 or KPN_00002 | -
dihydrodipicolinate synthase | L-Aspartate 4-semialdehyde + Pyruvate => 2,3-Dihydrodipicolinate + H+ + 2 H2O | cytoplasm | - | KPN_02812 | -
dihydrodipicolinate reductase (NADPH) | 2,3-Dihydrodipicolinate + H+ + NADPH => NADP+ + 2,3,4,5-Tetrahydrodipicolinate | cytoplasm | 1.3.1.26 | KPN_00039 | -
tetrahydrodipicolinate succinylase | H2O + Succinyl-CoA + 2,3,4,5-Tetrahydrodipicolinate => CoA + N-Succinyl-2-L-amino-6-oxoheptanedioate | cytoplasm | 2.3.1.117 | KPN_00179 | -
succinyldiaminopimelate transaminase | 2-Oxoglutarate + N-Succinyl-LL-2,6-diaminoheptanedioate <=> L-Glutamate + N-Succinyl-2-L-amino-6-oxoheptanedioate | cytoplasm | 2.6.1.17 | KPN_03745 or KPN_01493 or KPN_01221 | -
homoserine kinase | ATP + L-Homoserine => ADP + H+ + O-Phospho-L-homoserine | cytoplasm | 2.7.1.39 | KPN_00003 | -
threonine synthase | H2O + O-Phospho-L-homoserine => Phosphate + L-Threonine | cytoplasm | 4.2.3.1 | KPN_00004 | -
Threonine aldolase | L-Threonine => Acetaldehyde + Glycine | cytoplasm | - | KPN_02876 or KPN_00903 | -
phospho-L-threonine phosphatase (periplasmic) | H2O + L-Threonine O-3-phosphate => Phosphate + L-Threonine | periplasm | 3.1.3 | KPN_04442 | -
succinyl-diaminopimelate desuccinylase | H2O + N-Succinyl-LL-2,6-diaminoheptanedioate => LL-2,6-Diaminoheptanedioate + Succinate | cytoplasm | 3.5.1.18 | KPN_02805 | -
diaminopimelate epimerase | LL-2,6-Diaminoheptanedioate <=> meso-2,6-Diaminoheptanedioate | cytoplasm | 5.1.1.7 | KPN_04308 | -
diaminopimelate decarboxylase | meso-2,6-Diaminoheptanedioate + H+ => CO2 + L-Lysine | cytoplasm | 4.1.1.20 | KPN_03252 | -
lysine decarboxylase | H+ + L-Lysine => 1,5-Diaminopentane + CO2 | cytoplasm | 4.1.1.18 | KPN_00500 or KPN_00199 | -
L-allo-Threonine Aldolase | L-Allo-threonine => Acetaldehyde + Glycine | cytoplasm | - | KPN_00903 or KPN_02876 | -